AGORA2 Bacteroides vulgatus ERR2221267: Glyoxylate and dicarboxylate metabolism
Organism: Bacteroides vulgatus ERR2221267
5 reactions and 5 genes.

1. Glycolaldehyde dehydrogenase, EC 1.2.1.21
   glycolaldehyde + H2O + NAD+ ⇌ glycolate + 2 H+ + NADH  (cytosol)
   Genes: ERR2221267.contigs.RAST.CDS.1452

2. Glycolate dehydrogenase (NAD), EC 1.1.1.26
   glyoxylate + H+ + NADH → glycolate + NAD+  (cytosol)
   Genes: ERR2221267.contigs.RAST.CDS.1887 and ERR2221267.contigs.RAST.CDS.1887

3. Glycolate Dehydrogenase (NADP), EC 1.1.1.79
   glyoxylate + H+ + NADPH → glycolate + NADP+  (cytosol)
   Genes: ERR2221267.contigs.RAST.CDS.1887 and ERR2221267.contigs.RAST.CDS.1887

4. lacaldehyde reductase (S-propane-1,2-diol forming), EC 1.1.1.77
   H+ + (S)-lactaldehyde + NADH ⇌ (S)-propane-1,2-diol + NAD+  (cytosol)
   Genes: ERR2221267.contigs.RAST.CDS.1525

5. Phosphoglycolate Phosphatase, EC 3.1.3.18
   2-phosphonatoglycolate(3-) + H2O → glycolate + phosphate  (cytosol)
   Genes: ERR2221267.contigs.RAST.CDS.3637 or ERR2221267.contigs.RAST.CDS.3442

Genes: ERR2221267.contigs.RAST.CDS.1452, ERR2221267.contigs.RAST.CDS.1887, ERR2221267.contigs.RAST.CDS.1525, ERR2221267.contigs.RAST.CDS.3637, ERR2221267.contigs.RAST.CDS.3442